Aromatic Acid Breakdown in Halomonas
Subsystem of HalomonasModelFBC (EnuhBlaise/Halomonas-elongata-Genome-Scale-Model), a genome-scale metabolic model of Halomonas. It holds 3 reactions and 5 genes.
The model file names no subsystems; reactions are grouped by the subsystem or pathway that their identifiers have in BiGG, VMH, KEGG or MetaCyc, so a group may be only a fragment of its pathway.

1. HPA permease (3HOXPACt2pp)
   H+ [periplasm] + 3 Hydroxyphenylacetic acid [periplasm] => H+ [cytosol] + 3 Hydroxyphenylacetic acid [cytosol]
   Genes: fig_2745_489_peg_1318

2. HPA monooxygenase (3HPAOX), EC 1.14.14.9
   H+ + NADH + O2 + 3 Hydroxyphenylacetic acid => H2O + NAD+ + 3-4-Dihydroxyphenylacetate  (cytosol)
   Genes: fig_2745_489_peg_3904 and fig_2745_489_peg_870

3. Phenylacetic acid transport via outer membrane porin (PACt1)
   Phenylacetic acid [extracellular space] <=> Phenylacetic acid [periplasm]
   Genes: fig_2745_489_peg_3009 or fig_2745_489_peg_3888